A KEGG organism pathway
Organism: Phytobacter ursingii (Prokaryotes > Bacteria > Enterobacteria > Phytobacter)
Projected from a reference pathway through KEGG orthologs, so not all of it need apply to this organism.

## Reaction sequence 1
Step 1: beta-D-Glucose 6-phosphate => D-Glucono-1,5-lactone 6-phosphate. beta-D-Glucose 6-phosphate + NADP+ <=> D-Glucono-1,5-lactone 6-phosphate + NADPH + H+ (R02736, EC 1.1.1.363, 1.1.1.49). Catalysed by glucose-6-phosphate 1-dehydrogenase: AB182_15610. Alternatively: beta-D-Glucose 6-phosphate + NAD+ <=> D-Glucono-1,5-lactone 6-phosphate + NADH + H+ (R10907, EC 1.1.1.363). Catalysed by glucose-6-phosphate 1-dehydrogenase: AB182_15610.
Step 2: D-Glucono-1,5-lactone 6-phosphate => 6-Phospho-D-gluconate. D-Glucono-1,5-lactone 6-phosphate + H2O <=> 6-Phospho-D-gluconate (R02035, EC 3.1.1.31). Catalysed by 6-phosphogluconolactonase: AB182_17415.
Step 3: 6-Phospho-D-gluconate => D-Ribulose 5-phosphate. 6-Phospho-D-gluconate + NADP+ <=> D-Ribulose 5-phosphate + CO2 + NADPH + H+ (R01528, EC 1.1.1.44). Catalysed by 6-phosphogluconate dehydrogenase: AB182_07955. Alternatively: 6-Phospho-D-gluconate + NAD+ <=> D-Ribulose 5-phosphate + CO2 + NADH + H+ (R10221, EC 1.1.1.343). Catalysed by 6-phosphogluconate dehydrogenase: AB182_07955.
Step 4: D-Ribulose 5-phosphate <=> D-Xylulose 5-phosphate (R01529, EC 5.1.3.1). Catalysed by ribulose-phosphate 3-epimerase: AB182_27475.
Step 5: From the product of step 3: D-Ribulose 5-phosphate <=> D-Ribose 5-phosphate. D-Ribose 5-phosphate <=> D-Ribulose 5-phosphate (R01056, EC 5.3.1.6). Catalysed by ribose 5-phosphate isomerase A: AB182_03750; ribose 5-phosphate isomerase B: AB182_23165, AB182_28845.
Step 6: D-Ribose 5-phosphate + D-Xylulose 5-phosphate <=> Sedoheptulose 7-phosphate + D-Glyceraldehyde 3-phosphate. Sedoheptulose 7-phosphate + D-Glyceraldehyde 3-phosphate <=> D-Ribose 5-phosphate + D-Xylulose 5-phosphate (R01641, EC 2.2.1.1). Catalysed by transketolase: AB182_03705, AB182_06240, AB182_18280, AB182_18285, AB182_28855.
Step 7: Sedoheptulose 7-phosphate + D-Glyceraldehyde 3-phosphate <=> D-Erythrose 4-phosphate + D-Fructose 6-phosphate (R08575, EC 2.2.1.2). Catalysed by transaldolase: AB182_06245, AB182_21695, AB182_28850.
Step 8: D-Erythrose 4-phosphate + D-Xylulose 5-phosphate <=> D-Fructose 6-phosphate + D-Glyceraldehyde 3-phosphate. D-Fructose 6-phosphate + D-Glyceraldehyde 3-phosphate <=> D-Erythrose 4-phosphate + D-Xylulose 5-phosphate (R01067, EC 2.2.1.1). Catalysed by transketolase: AB182_03705, AB182_06240, AB182_18280, AB182_18285, AB182_28855.
Step 9: D-Fructose 6-phosphate <=> alpha-D-Glucose 6-phosphate. alpha-D-Glucose 6-phosphate <=> D-Fructose 6-phosphate (R13199, EC 5.3.1.9). Catalysed by glucose-6-phosphate isomerase: pgi (AB182_23520).
Step 10: alpha-D-Glucose 6-phosphate <=> beta-D-Glucose 6-phosphate (R02739, EC 5.3.1.9). Catalysed by glucose-6-phosphate isomerase: pgi.

## Reaction sequence 2
Step 1: alpha-D-Glucose => alpha-D-Glucose 6-phosphate. ATP + alpha-D-Glucose <=> ADP + alpha-D-Glucose 6-phosphate (R01786, EC 2.7.1.2). Catalysed by glucokinase: glk (AB182_06445).
Step 2: alpha-D-Glucose 6-phosphate <=> D-Fructose 6-phosphate. Reaction R13199 (pgi), as in step 9 of reaction sequence 1.
Step 3: D-Fructose 6-phosphate => D-Fructose 1,6-bisphosphate. ATP + D-Fructose 6-phosphate <=> ADP + D-Fructose 1,6-bisphosphate (R00756, EC 2.7.1.11). Catalysed by 6-phosphofructokinase 1: AB182_24645, AB182_24830; 6-phosphofructokinase 2: AB182_10230.
Step 4: D-Fructose 1,6-bisphosphate <=> Glycerone phosphate + D-Glyceraldehyde 3-phosphate (R01068, EC 4.1.2.13). Catalysed by fructose-bisphosphate aldolase, class II: AB182_03725, AB182_23225, AB182_24815, AB182_25825, AB182_25830; fructose-bisphosphate aldolase, class I: AB182_07700.
Step 5: Glycerone phosphate <=> D-Glyceraldehyde 3-phosphate. D-Glyceraldehyde 3-phosphate <=> Glycerone phosphate (R01015, EC 5.3.1.1). Catalysed by triosephosphate isomerase (TIM): AB182_24615.
Step 6: D-Glyceraldehyde 3-phosphate <=> 3-Phospho-D-glyceroyl phosphate. D-Glyceraldehyde 3-phosphate + Orthophosphate + NAD+ <=> 3-Phospho-D-glyceroyl phosphate + NADH + H+ (R01061, EC 1.2.1.12). Catalysed by glyceraldehyde 3-phosphate dehydrogenase (phosphorylating): AB182_09920, AB182_12160, AB182_12755.
Step 7: 3-Phospho-D-glyceroyl phosphate <=> 3-Phospho-D-glycerate. ATP + 3-Phospho-D-glycerate <=> ADP + 3-Phospho-D-glyceroyl phosphate (R01512, EC 2.7.2.3). Catalysed by phosphoglycerate kinase: AB182_03720.
Step 8: 3-Phospho-D-glycerate <=> 2-Phospho-D-glycerate. 2-Phospho-D-glycerate <=> 3-Phospho-D-glycerate (R01518, EC 5.4.2.11, 5.4.2.12). Catalysed by 2,3-bisphosphoglycerate-dependent phosphoglycerate mutase: gpmA (AB182_17480); 2,3-bisphosphoglycerate-independent phosphoglycerate mutase: AB182_26150; 2,3-bisphosphoglycerate-dependent phosphoglycerate mutase: AB182_21765.
Step 9: 2-Phospho-D-glycerate <=> Phosphoenolpyruvate. 2-Phospho-D-glycerate <=> Phosphoenolpyruvate + H2O (R00658, EC 4.2.1.11). Catalysed by enolase 1/2/3: eno (AB182_04525), AB182_20220.
Step 10: Phosphoenolpyruvate => Pyruvate. ATP + Pyruvate <=> ADP + Phosphoenolpyruvate (R00200, EC 2.7.1.40). Catalysed by pyruvate kinase: AB182_10425, AB182_15620.

## Reaction sequence 3
Step 1: Acetyl-CoA + Oxaloacetate <=> Citrate. Citrate + CoA <=> Acetyl-CoA + H2O + Oxaloacetate (R00351, EC 2.3.3.1). Catalysed by citrate synthase: AB182_12085, gltA (AB182_17640).
Step 2: Citrate => Isocitrate. Citrate <=> cis-Aconitate + H2O (R01325, EC 4.2.1.3). Catalysed by aconitate hydratase: AB182_13085; aconitate hydratase 2 / 2-methylisocitrate dehydratase: AB182_18895, AB182_21120. Then: Isocitrate <=> cis-Aconitate + H2O (R01900, EC 4.2.1.3). Catalysed by aconitate hydratase: AB182_13085; aconitate hydratase 2 / 2-methylisocitrate dehydratase: AB182_18895, AB182_21120. Alternatively: Citrate <=> Isocitrate (R01324, EC 4.2.1.3). Catalysed by aconitate hydratase: AB182_13085; aconitate hydratase 2 / 2-methylisocitrate dehydratase: AB182_18895, AB182_21120.
Step 3: Isocitrate => 2-Oxoglutarate. Isocitrate + NADP+ <=> Oxalosuccinate + NADPH + H+ (R01899, EC 1.1.1.42). Catalysed by isocitrate dehydrogenase: AB182_09780. Then: Oxalosuccinate <=> 2-Oxoglutarate + CO2 (R00268, EC 1.1.1.42). Catalysed by isocitrate dehydrogenase: AB182_09780. Alternatively: Isocitrate + NADP+ <=> 2-Oxoglutarate + CO2 + NADPH + H+ (R00267, EC 1.1.1.42). Catalysed by isocitrate dehydrogenase: AB182_09780.
Step 4: 2-Oxoglutarate + Enzyme N6-(lipoyl)lysine => [Dihydrolipoyllysine-residue succinyltransferase] S-succinyldihydrolipoyllysine. 2-Oxoglutarate + Thiamin diphosphate <=> 3-Carboxy-1-hydroxypropyl-ThPP + CO2 (R00621, EC 1.2.4.2). Catalysed by 2-oxoglutarate dehydrogenase E1 component: AB182_17615. Then: 3-Carboxy-1-hydroxypropyl-ThPP + Enzyme N6-(lipoyl)lysine <=> [Dihydrolipoyllysine-residue succinyltransferase] S-succinyldihydrolipoyllysine + Thiamin diphosphate (R03316, EC 1.2.4.2). Catalysed by 2-oxoglutarate dehydrogenase E1 component: AB182_17615. Alternatively: 2-Oxoglutarate + Enzyme N6-(lipoyl)lysine <=> [Dihydrolipoyllysine-residue succinyltransferase] S-succinyldihydrolipoyllysine + CO2 (R01700, EC 1.2.4.2). Catalysed by 2-oxoglutarate dehydrogenase E1 component: AB182_17615.
Step 5: [Dihydrolipoyllysine-residue succinyltransferase] S-succinyldihydrolipoyllysine => Succinyl-CoA + Enzyme N6-(dihydrolipoyl)lysine. Succinyl-CoA + Enzyme N6-(dihydrolipoyl)lysine <=> CoA + [Dihydrolipoyllysine-residue succinyltransferase] S-succinyldihydrolipoyllysine (R02570, EC 2.3.1.61). Catalysed by 2-oxoglutarate dehydrogenase E2 component (dihydrolipoamide succinyltransferase): AB182_17610.
Step 6: Enzyme N6-(dihydrolipoyl)lysine => Enzyme N6-(lipoyl)lysine. Enzyme N6-(dihydrolipoyl)lysine + NAD+ <=> Enzyme N6-(lipoyl)lysine + NADH + H+ (R07618, EC 1.8.1.4). Catalysed by dihydrolipoyl dehydrogenase: AB182_21130.
Step 7: Succinyl-CoA <=> Succinate. ATP + Succinate + CoA <=> ADP + Orthophosphate + Succinyl-CoA (R00405, EC 6.2.1.5). Catalysed by succinyl-CoA synthetase alpha subunit: AB182_17600; succinyl-CoA synthetase beta subunit: sucC (AB182_17605).
Step 8: Succinate <=> Fumarate. Quinone + Succinate <=> Hydroquinone + Fumarate (R02164, EC 1.3.5.1). Catalysed by succinate dehydrogenase flavoprotein subunit: sdhA (AB182_17625), AB182_28225; succinate dehydrogenase iron-sulfur subunit: sdhB (AB182_17620); succinate dehydrogenase cytochrome b subunit: sdhC (AB182_17635); succinate dehydrogenase membrane anchor subunit: sdhD (AB182_17630); succinate dehydrogenase flavoprotein subunit: AB182_22970; succinate dehydrogenase iron-sulfur subunit: AB182_22975; succinate dehydrogenase subunit C: AB182_22980; succinate dehydrogenase subunit D: AB182_22985.
Step 9: Fumarate <=> (S)-Malate. (S)-Malate <=> Fumarate + H2O (R01082, EC 4.2.1.2). Catalysed by fumarate hydratase, class I: AB182_10695, AB182_14440; fumarate hydratase, class II: fumC (AB182_10700).
Step 10: (S)-Malate => Oxaloacetate. (S)-Malate + NAD+ <=> Oxaloacetate + NADH + H+ (R00342, EC 1.1.1.37). Catalysed by malate dehydrogenase: AB182_28155. Alternatively: (S)-Malate + Quinone <=> Oxaloacetate + Hydroquinone (R00361, EC 1.1.5.4). Catalysed by malate dehydrogenase (quinone): AB182_07185.

## Reaction sequence 4
Step 1: Acetyl-CoA + Oxaloacetate <=> Citrate. Reaction R00351 (AB182_12085, gltA), as in step 1 of reaction sequence 3.
Step 2: Citrate => cis-Aconitate. Reaction R01325 (AB182_13085, AB182_18895, AB182_21120), as in step 2 of reaction sequence 3.
Step 3: cis-Aconitate => Isocitrate. Reaction R01900 (AB182_13085, AB182_18895, AB182_21120), as in step 2 of reaction sequence 3.
Step 4: Isocitrate => Glyoxylate. Isocitrate <=> Succinate + Glyoxylate (R00479, EC 4.1.3.1). Catalysed by isocitrate/methylisocitrate lyase: AB182_23660.
Step 5: Acetyl-CoA + Glyoxylate <=> (S)-Malate. (S)-Malate + CoA <=> Acetyl-CoA + H2O + Glyoxylate (R00472, EC 2.3.3.9). Catalysed by malate synthase: AB182_23665.
Step 6: (S)-Malate <=> Oxaloacetate. Reaction R00342 (AB182_28155), as in step 10 of reaction sequence 3.

## Reaction sequence 5
Step 1: beta-D-Glucose 6-phosphate => D-Glucono-1,5-lactone 6-phosphate. Reaction R02736 (AB182_15610), as in step 1 of reaction sequence 1.
Step 2: D-Glucono-1,5-lactone 6-phosphate => 6-Phospho-D-gluconate. Reaction R02035 (AB182_17415), as in step 2 of reaction sequence 1.
Step 3: 6-Phospho-D-gluconate => 2-Dehydro-3-deoxy-6-phospho-D-gluconate. 6-Phospho-D-gluconate <=> 2-Dehydro-3-deoxy-6-phospho-D-gluconate + H2O (R02036, EC 4.2.1.12). Catalysed by phosphogluconate dehydratase: AB182_15605.
Step 4: 2-Dehydro-3-deoxy-6-phospho-D-gluconate <=> D-Glyceraldehyde 3-phosphate + Pyruvate (R05605, EC 4.1.2.14). Catalysed by 2-dehydro-3-deoxyphosphogluconate aldolase / (4S)-4-hydroxy-2-oxoglutarate aldolase: AB182_15600.

## Reaction sequence 6
Step 1: Glycine + Lipoylprotein <=> [Protein]-S8-aminomethyldihydrolipoyllysine + CO2 (R03425, EC 1.4.4.2). Catalysed by glycine cleavage system P protein (glycine dehydrogenase): AB182_03800.
Step 2: [Protein]-S8-aminomethyldihydrolipoyllysine + Tetrahydrofolate <=> Dihydrolipoylprotein + 5,10-Methylenetetrahydrofolate + Ammonia (R04125, EC 2.1.2.10). Catalysed by glycine cleavage system T protein (aminomethyltransferase): gcvT (AB182_03790).
Step 3: Dihydrolipoylprotein => Lipoylprotein. Dihydrolipoylprotein + NAD+ <=> Lipoylprotein + NADH + H+ (R03815, EC 1.8.1.4). Catalysed by dihydrolipoyl dehydrogenase: AB182_21130.
Step 4: From the substrate of step 2: Glycine + Tetrahydrofolate => Ammonia + 5,10-Methylenetetrahydrofolate. Glycine + Tetrahydrofolate + NAD+ <=> 5,10-Methylenetetrahydrofolate + Ammonia + CO2 + NADH + H+ (R01221, EC 1.4.1.27). Catalysed by glycine cleavage system P protein (glycine dehydrogenase): AB182_03800; dihydrolipoyl dehydrogenase: AB182_21130; glycine cleavage system T protein (aminomethyltransferase): gcvT; glycine cleavage system H protein: AB182_03795.

## Reaction sequence 7
Step 1: 3-Phospho-D-glycerate => 3-Phosphonooxypyruvate. 3-Phospho-D-glycerate + NAD+ <=> 3-Phosphonooxypyruvate + NADH + H+ (R01513, EC 1.1.1.95). Catalysed by D-3-phosphoglycerate dehydrogenase / 2-oxoglutarate reductase: AB182_03755.
Step 2: 3-Phosphonooxypyruvate => O-Phospho-L-serine. O-Phospho-L-serine + 2-Oxoglutarate <=> 3-Phosphonooxypyruvate + L-Glutamate (R04173, EC 2.6.1.52). Catalysed by phosphoserine aminotransferase: AB182_16560, AB182_29355.
Step 3: O-Phospho-L-serine => L-Serine. O-Phospho-L-serine + H2O <=> L-Serine + Orthophosphate (R00582, EC 3.1.3.3). Catalysed by phosphoserine phosphatase: serB (AB182_21805).

## Reaction sequence 8
Step 1: Pyruvate + Thiamin diphosphate => 2-(alpha-Hydroxyethyl)thiamine diphosphate. Pyruvate + Thiamin diphosphate <=> 2-(alpha-Hydroxyethyl)thiamine diphosphate + CO2 (R00014, EC 1.2.4.1). Catalysed by pyruvate dehydrogenase E1 component: aceE (AB182_21140).
Step 2: 2-(alpha-Hydroxyethyl)thiamine diphosphate + Enzyme N6-(lipoyl)lysine <=> [Dihydrolipoyllysine-residue acetyltransferase] S-acetyldihydrolipoyllysine + Thiamin diphosphate (R03270, EC 1.2.4.1). Catalysed by pyruvate dehydrogenase E1 component: aceE.
Step 3: [Dihydrolipoyllysine-residue acetyltransferase] S-acetyldihydrolipoyllysine => Acetyl-CoA + Enzyme N6-(dihydrolipoyl)lysine. Acetyl-CoA + Enzyme N6-(dihydrolipoyl)lysine <=> CoA + [Dihydrolipoyllysine-residue acetyltransferase] S-acetyldihydrolipoyllysine (R02569, EC 2.3.1.12). Catalysed by pyruvate dehydrogenase E2 component (dihydrolipoyllysine-residue acetyltransferase): aceF (AB182_21135).
Alternative to steps 1-3: Pyruvate => Acetyl-CoA. Pyruvate + CoA + NAD+ <=> Acetyl-CoA + CO2 + NADH + H+ (R00209, EC 1.2.1.104). Catalysed by pyruvate dehydrogenase E1 component: aceE; dihydrolipoyl dehydrogenase: AB182_21130; pyruvate dehydrogenase E2 component (dihydrolipoyllysine-residue acetyltransferase): aceF. Alternatively: 2 Reduced ferredoxin + Acetyl-CoA + CO2 + 2 H+ <=> 2 Oxidized ferredoxin + Pyruvate + CoA (R01196, EC 1.2.7.1). Catalysed by pyruvate-ferredoxin/flavodoxin oxidoreductase: AB182_11905, AB182_12850. Alternatively: Pyruvate + CoA + Oxidized flavodoxin <=> Acetyl-CoA + CO2 + Reduced flavodoxin (R10866, EC 1.2.8.1). Catalysed by pyruvate-ferredoxin/flavodoxin oxidoreductase: AB182_11905, AB182_12850.
Step 4: Enzyme N6-(dihydrolipoyl)lysine => Enzyme N6-(lipoyl)lysine. Reaction R07618 (AB182_21130), as in step 6 of reaction sequence 3.

## Reaction sequence 9
Step 1: L-Serine => O-Acetyl-L-serine. L-Serine + Acetyl-CoA <=> O-Acetyl-L-serine + CoA (R00586, EC 2.3.1.30). Catalysed by serine O-acetyltransferase: cysE (AB182_26175).
Step 2: O-Acetyl-L-serine + Hydrogen sulfide => L-Cysteine. O-Acetyl-L-serine + Hydrogen sulfide <=> L-Cysteine + Acetate (R00897, EC 2.5.1.47). Catalysed by cysteine synthase: AB182_06330, AB182_19715.

## Reaction sequence 10
Step 1: Acetyl-CoA <=> Acetyl phosphate. Acetyl-CoA + Orthophosphate <=> CoA + Acetyl phosphate (R00230, EC 2.3.1.8). Catalysed by phosphate acetyltransferase: AB182_06890.
Step 2: Acetyl phosphate <=> Acetate. ATP + Acetate <=> ADP + Acetyl phosphate (R00315, EC 2.7.2.1). Catalysed by acetate kinase: AB182_06895.

## Reaction sequence 11 (genes listed for only part of it)
Step 1: CO2 + D-Ribulose 1,5-bisphosphate => 3-Phospho-D-glycerate. Reaction R00024. No gene is listed for this step.
Step 2: 3-Phospho-D-glycerate <=> 3-Phospho-D-glyceroyl phosphate. Reaction R01512 (AB182_03720), as in step 7 of reaction sequence 2.
Step 3: 3-Phospho-D-glyceroyl phosphate <=> D-Glyceraldehyde 3-phosphate. Reaction R01061 (AB182_09920, AB182_12160, AB182_12755), as in step 6 of reaction sequence 2.
Step 4: D-Glyceraldehyde 3-phosphate <=> Glycerone phosphate. Reaction R01015 (AB182_24615), as in step 5 of reaction sequence 2.
Step 5: D-Glyceraldehyde 3-phosphate + Glycerone phosphate <=> D-Fructose 1,6-bisphosphate. Reaction R01068 (AB182_03725, AB182_23225, AB182_24815, AB182_25825, AB182_25830, AB182_07700), as in step 4 of reaction sequence 2.
Step 6: D-Fructose 1,6-bisphosphate => D-Fructose 6-phosphate. D-Fructose 1,6-bisphosphate + H2O <=> D-Fructose 6-phosphate + Orthophosphate (R00762, EC 3.1.3.11). Catalysed by fructose-1,6-bisphosphatase II: AB182_24595; fructose-1,6-bisphosphatase I: AB182_22545.
Step 7: D-Fructose 6-phosphate + D-Glyceraldehyde 3-phosphate <=> D-Erythrose 4-phosphate + D-Xylulose 5-phosphate. Reaction R01067 (AB182_03705, AB182_06240, AB182_18280, AB182_18285, AB182_28855), as in step 8 of reaction sequence 1.
Step 8: D-Erythrose 4-phosphate + Glycerone phosphate => Sedoheptulose 1,7-bisphosphate. Sedoheptulose 1,7-bisphosphate <=> Glycerone phosphate + D-Erythrose 4-phosphate (R01829, EC 4.1.2.13). Catalysed by fructose-bisphosphate aldolase, class II: AB182_03725, AB182_23225, AB182_24815, AB182_25825, AB182_25830; fructose-bisphosphate aldolase, class I: AB182_07700.
Step 9: From the product of step 7: D-Erythrose 4-phosphate + D-Fructose 6-phosphate <=> Sedoheptulose 7-phosphate + D-Glyceraldehyde 3-phosphate. Reaction R08575 (AB182_06245, AB182_21695, AB182_28850), as in step 7 of reaction sequence 1.
Step 10: From the product of step 8: Sedoheptulose 1,7-bisphosphate => Sedoheptulose 7-phosphate. Reaction R01845. No gene is listed for this step.
Step 11: Sedoheptulose 7-phosphate + D-Glyceraldehyde 3-phosphate <=> D-Ribose 5-phosphate + D-Xylulose 5-phosphate. Reaction R01641 (AB182_03705, AB182_06240, AB182_18280, AB182_18285, AB182_28855), as in step 6 of reaction sequence 1.
Step 12: D-Ribose 5-phosphate <=> D-Ribulose 5-phosphate. Reaction R01056 (AB182_03750, AB182_23165, AB182_28845), as in step 5 of reaction sequence 1.
Step 13: From the product of step 11: D-Xylulose 5-phosphate <=> D-Ribulose 5-phosphate. Reaction R01529 (AB182_27475), as in step 4 of reaction sequence 1.
Step 14: D-Ribulose 5-phosphate => D-Ribulose 1,5-bisphosphate. ATP + D-Ribulose 5-phosphate <=> ADP + D-Ribulose 1,5-bisphosphate (R01523, EC 2.7.1.19). Catalysed by phosphoribulokinase: AB182_27575.

## Reaction sequence 12 (genes listed for only part of it)
Step 1: Acetyl-CoA <=> Pyruvate. Reaction R01196 (AB182_11905, AB182_12850), as in the alternative to steps 1-3 of reaction sequence 8. Alternatively: Reaction R10866 (AB182_11905, AB182_12850), as in the alternative to steps 1-3 of reaction sequence 8.
Step 2: Pyruvate => Phosphoenolpyruvate. ATP + Pyruvate + H2O <=> AMP + Phosphoenolpyruvate + Orthophosphate (R00199, EC 2.7.9.2). Catalysed by pyruvate, water dikinase: AB182_10330.
Step 3: Phosphoenolpyruvate => Oxaloacetate. Orthophosphate + Oxaloacetate <=> H2O + Phosphoenolpyruvate + CO2 (R00345, EC 4.1.1.31). Catalysed by phosphoenolpyruvate carboxylase: AB182_24455.
Step 4: Oxaloacetate <=> (S)-Malate. Reaction R00342 (AB182_28155), as in step 10 of reaction sequence 3.
Step 5: (S)-Malate <=> Fumarate. Reaction R01082 (AB182_10695, AB182_14440, fumC), as in step 9 of reaction sequence 3.
Step 6: Fumarate <=> Succinate. Reaction R02164 (sdhA, AB182_28225, sdhB, sdhC, sdhD, AB182_22970, AB182_22975, AB182_22980, AB182_22985), as in step 8 of reaction sequence 3.
Step 7: Succinate <=> Succinyl-CoA. Reaction R00405 (AB182_17600, sucC), as in step 7 of reaction sequence 3.
Step 8: Succinyl-CoA <=> 2-Oxoglutarate. Reaction R01197. No gene is listed for this step.
Step 9: 2-Oxoglutarate <=> Isocitrate. Reaction R00267 (AB182_09780), as in step 3 of reaction sequence 3.
Step 10: Isocitrate => cis-Aconitate. Reaction R01900 (AB182_13085, AB182_18895, AB182_21120), as in step 2 of reaction sequence 3.
Step 11: cis-Aconitate => Citrate. Reaction R01325 (AB182_13085, AB182_18895, AB182_21120), as in step 2 of reaction sequence 3.
Step 12: Citrate => (3S)-Citryl-CoA. Reaction R01322. No gene is listed for this step.
Step 13: (3S)-Citryl-CoA => Oxaloacetate + Acetyl-CoA. Reaction R00354. No gene is listed for this step.

## Reaction sequence 13 (genes listed for only part of it)
Step 1: Glycine => L-Serine. 5,10-Methylenetetrahydrofolate + Glycine + H2O <=> Tetrahydrofolate + L-Serine (R00945, EC 2.1.2.1). Catalysed by glycine hydroxymethyltransferase: AB182_05775.
Step 2: L-Serine => Hydroxypyruvate. Reaction R00588. No gene is listed for this step.
Step 3: Hydroxypyruvate => D-Glycerate. D-Glycerate + NAD+ <=> Hydroxypyruvate + NADH + H+ (R01388, EC 1.1.1.29). Catalysed by glycerate dehydrogenase: AB182_20230.
Step 4: D-Glycerate => 2-Phospho-D-glycerate. D-Glycerate + ATP <=> 2-Phospho-D-glycerate + ADP (R08572, EC 2.7.1.165). Catalysed by glycerate 2-kinase: AB182_01820.
Step 5: 2-Phospho-D-glycerate <=> Phosphoenolpyruvate. Reaction R00658 (eno, AB182_20220), as in step 9 of reaction sequence 2.
Step 6: Phosphoenolpyruvate => Oxaloacetate. Reaction R00345 (AB182_24455), as in step 3 of reaction sequence 12.
Step 7: Oxaloacetate <=> (S)-Malate. Reaction R00342 (AB182_28155), as in step 10 of reaction sequence 3.
Step 8: (S)-Malate => L-Malyl-CoA. Reaction R01256. No gene is listed for this step.
Step 9: L-Malyl-CoA <=> Glyoxylate. Reaction R00473. No gene is listed for this step.
Step 10: Glyoxylate => Glycine. Reaction R00588. No gene is listed for this step.

## Further reactions
Acetyl-CoA => Malonyl-CoA. ATP + Acetyl-CoA + HCO3- <=> ADP + Orthophosphate + Malonyl-CoA (R00742, EC 6.4.1.2). Catalysed by acetyl-CoA carboxylase, biotin carboxylase subunit: AB182_28050; acetyl-CoA carboxylase carboxyl transferase subunit alpha: AB182_20840; acetyl-CoA carboxylase carboxyl transferase subunit beta: AB182_06775; acetyl-CoA carboxylase biotin carboxyl carrier protein: AB182_18555, AB182_28055.
3-Hydroxypropionyl-CoA => Propenoyl-CoA. 3-Hydroxypropionyl-CoA <=> Propenoyl-CoA + H2O (R03045, EC 4.2.1.17). Catalysed by 3-hydroxyacyl-CoA dehydrogenase / enoyl-CoA hydratase / 3-hydroxybutyryl-CoA epimerase: fadJ (AB182_06685); 3-hydroxyacyl-CoA dehydrogenase / enoyl-CoA hydratase / 3-hydroxybutyryl-CoA epimerase / enoyl-CoA isomerase: fadB (AB182_23945).
Crotonoyl-CoA <=> (S)-3-Hydroxybutanoyl-CoA. (S)-3-Hydroxybutanoyl-CoA <=> Crotonoyl-CoA + H2O (R03026, EC 4.2.1.17). Catalysed by 3-hydroxyacyl-CoA dehydrogenase / enoyl-CoA hydratase / 3-hydroxybutyryl-CoA epimerase: fadJ; 3-hydroxyacyl-CoA dehydrogenase / enoyl-CoA hydratase / 3-hydroxybutyryl-CoA epimerase / enoyl-CoA isomerase: fadB.
(S)-3-Hydroxybutanoyl-CoA <=> Acetoacetyl-CoA. (S)-3-Hydroxybutanoyl-CoA + NAD+ <=> Acetoacetyl-CoA + NADH + H+ (R01975, EC 1.1.1.35). Catalysed by 3-hydroxyacyl-CoA dehydrogenase / enoyl-CoA hydratase / 3-hydroxybutyryl-CoA epimerase: fadJ; 3-hydroxyacyl-CoA dehydrogenase / enoyl-CoA hydratase / 3-hydroxybutyryl-CoA epimerase / enoyl-CoA isomerase: fadB.
Acetoacetyl-CoA <=> Acetyl-CoA. 2 Acetyl-CoA <=> CoA + Acetoacetyl-CoA (R00238, EC 2.3.1.9). Catalysed by acetyl-CoA C-acetyltransferase: AB182_04190, AB182_12030.
Hydrogen peroxide => Oxygen. 2 Hydrogen peroxide <=> Oxygen + 2 H2O (R00009, EC 1.11.1.6). Catalysed by catalase: katE (AB182_10185).
(S)-Malate <=> Pyruvate. (S)-Malate + NAD+ <=> Pyruvate + CO2 + NADH + H+ (R00214, EC 1.1.1.38). Catalysed by malate dehydrogenase (oxaloacetate-decarboxylating): AB182_12290, AB182_14450.
Acetate => Acetyl-CoA. ATP + Acetate + CoA <=> AMP + Diphosphate + Acetyl-CoA (R00235, EC 6.2.1.1). Catalysed by acetyl-CoA synthetase: AB182_23275.
CO2 => Formate. CO2 + Hydrogen <=> Formate (R12754, EC 1.17.98.5). Catalysed by formate dehydrogenase (hydrogenase) / hydrogen-dependent carbon dioxide reductase: AB182_04850, AB182_23240, AB182_23245.
10-Formyltetrahydrofolate => 5,10-Methenyltetrahydrofolate. 5,10-Methenyltetrahydrofolate + H2O <=> 10-Formyltetrahydrofolate + H+ (R01655, EC 3.5.4.9). Catalysed by methylenetetrahydrofolate dehydrogenase (NADP+) / methenyltetrahydrofolate cyclohydrolase: AB182_19335.
5,10-Methenyltetrahydrofolate => 5,10-Methylenetetrahydrofolate. 5,10-Methylenetetrahydrofolate + NADP+ <=> 5,10-Methenyltetrahydrofolate + NADPH (R01220, EC 1.5.1.5). Catalysed by methylenetetrahydrofolate dehydrogenase (NADP+) / methenyltetrahydrofolate cyclohydrolase: AB182_19335.
5,10-Methylenetetrahydrofolate => 5-Methyltetrahydrofolate. 5-Methyltetrahydrofolate + NAD+ <=> 5,10-Methylenetetrahydrofolate + NADH + H+ (R07168, EC 1.5.1.54). Catalysed by methylenetetrahydrofolate reductase (NADH): metF (AB182_24500).
2-Dehydro-3-deoxy-D-gluconate => 2-Dehydro-3-deoxy-6-phospho-D-gluconate. ATP + 2-Dehydro-3-deoxy-D-gluconate <=> ADP + 2-Dehydro-3-deoxy-6-phospho-D-gluconate (R01541, EC 2.7.1.45). Catalysed by 2-dehydro-3-deoxygluconokinase: AB182_26450, AB182_26670.
Oxaloacetate => Phosphoenolpyruvate. ATP + Oxaloacetate <=> ADP + Phosphoenolpyruvate + CO2 (R00341, EC 4.1.1.49). Catalysed by phosphoenolpyruvate carboxykinase (ATP): AB182_27395.
(S)-Malate <=> Pyruvate + CO2. (S)-Malate + NADP+ <=> Pyruvate + CO2 + NADPH + H+ (R00216, EC 1.1.1.40). Catalysed by malate dehydrogenase (oxaloacetate-decarboxylating)(NADP+): AB182_06250.
D-Ribose 5-phosphate <=> 5-Phospho-alpha-D-ribose 1-diphosphate. ATP + D-Ribose 5-phosphate <=> AMP + 5-Phospho-alpha-D-ribose 1-diphosphate (R01049, EC 2.7.6.1). Catalysed by ribose-phosphate pyrophosphokinase: AB182_13550, AB182_27595.
(Z)-But-2-ene-1,2,3-tricarboxylate <=> (2S,3R)-3-Hydroxybutane-1,2,3-tricarboxylate. (2S,3R)-3-Hydroxybutane-1,2,3-tricarboxylate <=> (Z)-But-2-ene-1,2,3-tricarboxylate + H2O (R04425, EC 4.2.1.99). Catalysed by aconitate hydratase 2 / 2-methylisocitrate dehydratase: AB182_18895, AB182_21120.
Succinate semialdehyde <=> 4-Hydroxybutanoic acid. 4-Hydroxybutanoic acid + NAD+ <=> Succinate semialdehyde + NADH + H+ (R01644, EC 1.1.1.61). Catalysed by 4-hydroxybutyrate dehydrogenase / sulfolactaldehyde 3-reductase: AB182_24960.
(S)-3-Hydroxybutanoyl-CoA <=> Acetoacetyl-CoA. (S)-3-Hydroxybutanoyl-CoA + NADP+ <=> Acetoacetyl-CoA + NADPH + H+ (R01976, EC 1.1.1.157). Catalysed by 3-hydroxybutyryl-CoA dehydrogenase: AB182_12025.
2-Oxoglutarate => Succinyl-CoA. 2-Oxoglutarate + CoA + NAD+ <=> Succinyl-CoA + CO2 + NADH + H+ (R08549, EC 1.2.1.105). Catalysed by 2-oxoglutarate dehydrogenase E1 component: AB182_17615; dihydrolipoyl dehydrogenase: AB182_21130; 2-oxoglutarate dehydrogenase E2 component (dihydrolipoamide succinyltransferase): AB182_17610.
alpha-D-Glucose 6-phosphate <=> beta-D-Fructose 6-phosphate (R02740, EC 5.3.1.9). Catalysed by glucose-6-phosphate isomerase: pgi.
L-Serine => Ammonia + Pyruvate. L-Serine <=> Pyruvate + Ammonia (R00220, EC 4.3.1.17, 4.3.1.19). Catalysed by L-serine dehydratase: AB182_04430, AB182_15385, AB182_23630; threonine dehydratase: AB182_24325.
Ammonia => Carbamoyl phosphate. ATP + Ammonia + HCO3- <=> ADP + Carbamoyl phosphate + H2O (R00150, EC 2.7.2.2). Catalysed by carbamate kinase: AB182_26545.
Formate => CO2. Formate + NAD+ <=> H+ + CO2 + NADH (R00519, EC 1.17.1.9). Catalysed by formate dehydrogenase major subunit: AB182_24860, AB182_24865; formate dehydrogenase iron-sulfur subunit: AB182_24870; formate dehydrogenase subunit gamma: AB182_24875.
D-Gluconic acid => 6-Phospho-D-gluconate. ATP + D-Gluconic acid <=> ADP + 6-Phospho-D-gluconate (R01737, EC 2.7.1.12). Catalysed by gluconokinase: idnK (AB182_26930), gntK (AB182_27250).
Formaldehyde => Formate. S-Formylglutathione + H2O <=> Formate + Glutathione (R00527, EC 3.1.2.12). Catalysed by S-formylglutathione hydrolase: AB182_07470.
Formaldehyde => Formate. S-(Hydroxymethyl)glutathione + NAD+ <=> S-Formylglutathione + NADH + H+ (R06983, EC 1.1.1.284). Catalysed by S-(hydroxymethyl)glutathione dehydrogenase / alcohol dehydrogenase: AB182_12720.
D-Glucono-1,5-lactone => D-Gluconic acid. D-Glucono-1,5-lactone + H2O <=> D-Gluconic acid (R01519, EC 3.1.1.17). Catalysed by gluconolactonase: AB182_26305.

This pathway is Carbon metabolism - Phytobacter ursingii.
KEGG pathway kin01200
Class: Pathway map

Carbon metabolism is the most basic aspect of life. This map presents an overall view of central carbon metabolism, where the number of carbons is shown for each compound denoted by a circle, excluding a cofactor (CoA, CoM, THF, or THMPT) that is replaced by an asterisk. The map contains carbon utilization pathways of glycolysis (map00010), pentose phosphate pathway (map00030), and citrate cycle (map00020), and six known carbon fixation pathways (map00710 and map00720) as well as some pathways of methane metabolism (map00680). The six carbon fixation pathways are: (1) reductive pentose phosphate cycle (Calvin cycle) in plants and cyanobacteria that perform oxygenic photosynthesis, (2) reductive citrate cycle in photosynthetic green sulfur bacteria and some chemolithoautotrophs, (3) 3-hydroxypropionate bi-cycle in photosynthetic green nonsulfur bacteria, two variants of 4-hydroxybutyrate pathways in Crenarchaeota called (4) hydroxypropionate-hydroxybutyrate cycle and (5) dicarboxylate-hydroxybutyrate cycle, and (6) reductive acetyl-CoA pathway in methanogenic bacteria.

## Modules complete in this genome
Serine biosynthesis, glycerate-3P => serine (M00020)
Cysteine biosynthesis, serine => cysteine (M00021)
Citrate cycle, first carbon oxidation, oxaloacetate => 2-oxoglutarate (M00010)
Citrate cycle, second carbon oxidation, 2-oxoglutarate => oxaloacetate (M00011)
Glyoxylate cycle (M00012)
Glycolysis, core module involving three-carbon compounds (M00002)
Pentose phosphate pathway (Pentose phosphate cycle) (M00004)
PRPP biosynthesis, ribose-5P => PRPP (M00005)
Pentose phosphate pathway, oxidative phase, glucose-6P => ribulose-5P (M00006)
Glycolysis (Embden-Meyerhof pathway), glucose => pyruvate (M00001)
Pentose phosphate pathway, non-oxidative phase, fructose-6P => ribose-5P (M00007)
Entner-Doudoroff pathway, glucose-6P => glyceraldehyde-3P + pyruvate (M00008)
Citrate cycle (TCA cycle, Krebs cycle) (M00009)
Glycine cleavage system (M00621)
Phosphate acetyltransferase-acetate kinase pathway, acetyl-CoA => acetate (M00579)
CAM (Crassulacean acid metabolism), dark (M00168)
Pyruvate oxidation, pyruvate => acetyl-CoA (M00307)
